Pathway: Ascorbate and aldarate metabolism - Salmonella enterica subsp. enterica serovar Gallinarum/pullorum CDC1983-67
KEGG pathway sega00053
Organism: Salmonella enterica subsp. enterica serovar Gallinarum/pullorum CDC1983-67 (Prokaryotes > Bacteria > Enterobacteria > Salmonella)
Derived from the reference map by orthology, which does not show that the pathway is active here.
Class: Metabolism > Carbohydrate metabolism

## Ascorbate degradation, ascorbate => D-xylulose-5P (module M00550, complete in this genome)
(1) Ascorbate => L-Ascorbate 6-phosphate. Protein N(pi)-phospho-L-histidine + Ascorbate <=> Protein histidine + L-Ascorbate 6-phosphate (R07671, EC 2.7.1.194). Catalysed by ascorbate PTS system EIIA or EIIAB component: SPUCDC_0542, ptxA (SPUCDC_4361); ascorbate PTS system EIIB component: SPUCDC_0544, SPUCDC_2069, sgaB (SPUCDC_4360); ascorbate PTS system EIIC component: SPUCDC_0545, SPUCDC_2070, sgaT (SPUCDC_4359).
(2) L-Ascorbate 6-phosphate => 3-Dehydro-L-gulonate 6-phosphate. L-Ascorbate 6-phosphate + H2O <=> 3-Dehydro-L-gulonate 6-phosphate (R07677, EC 3.1.1.-). Catalysed by L-ascorbate 6-phosphate lactonase: SPUCDC_4358.
(3) 3-Dehydro-L-gulonate 6-phosphate => L-Xylulose 5-phosphate. 3-Dehydro-L-gulonate 6-phosphate + H+ <=> L-Xylulose 5-phosphate + CO2 (R07125, EC 4.1.1.85). Catalysed by 3-dehydro-L-gulonate-6-phosphate decarboxylase: sgaH (SPUCDC_4362), sgbH (SPUCDC_3876).
(4) L-Xylulose 5-phosphate => L-Ribulose 5-phosphate. L-Ribulose 5-phosphate <=> L-Xylulose 5-phosphate (R03244, EC 5.1.3.22). Catalysed by L-ribulose-5-phosphate 3-epimerase: SPUCDC_4363, sgbU (SPUCDC_3875).
(5) L-Ribulose 5-phosphate <=> D-Xylulose 5-phosphate (R05850, EC 5.1.3.4). Catalysed by L-ribulose-5-phosphate 4-epimerase: sgaE (SPUCDC_4364), sgbE (SPUCDC_3874), araD (SPUCDC_0106).

## Further reactions
  UDP-glucose => UDP-glucuronate. UDP-glucose + H2O + 2 NAD+ <=> UDP-glucuronate + 2 NADH + 2 H+ (R00286, EC 1.1.1.22). Catalysed by UDPglucose 6-dehydrogenase: udg (SPUCDC_0818).
  D-Glucarate <=> 5-Dehydro-4-deoxy-D-glucarate. D-Glucarate <=> 5-Dehydro-4-deoxy-D-glucarate + H2O (R02752, EC 4.2.1.40). Catalysed by glucarate dehydratase: gudD (SPUCDC_2954).
  5-Dehydro-4-deoxy-D-glucarate <=> 2-Hydroxy-3-oxopropanoate + Pyruvate. 5-Dehydro-4-deoxy-D-glucarate <=> Pyruvate + 2-Hydroxy-3-oxopropanoate (R02754, EC 4.1.2.20). Catalysed by 2-dehydro-3-deoxyglucarate aldolase: garL (SPUCDC_3248).
  2-Hydroxy-3-oxopropanoate + Pyruvate <=> 2-Dehydro-3-deoxy-D-glucarate (R03277, EC 4.1.2.20). Catalysed by 2-dehydro-3-deoxyglucarate aldolase: garL.
  D-Glucarate <=> 2-Dehydro-3-deoxy-D-glucarate. D-Glucarate <=> 2-Dehydro-3-deoxy-D-glucarate + H2O (R08056, EC 4.2.1.40). Catalysed by glucarate dehydratase: gudD.
  3-Dehydro-L-gulonate <=> (4R,5S)-4,5,6-Trihydroxy-2,3-dioxohexanoate. 3-Dehydro-L-gulonate + NAD+ <=> (4R,5S)-4,5,6-Trihydroxy-2,3-dioxohexanoate + NADH + H+ (R02637, EC 1.1.1.130). Catalysed by 3-dehydro-L-gulonate 2-dehydrogenase: yiaK (SPUCDC_3883).
  3-Dehydro-L-gulonate <=> (4R,5S)-4,5,6-Trihydroxy-2,3-dioxohexanoate. 3-Dehydro-L-gulonate + NADP+ <=> (4R,5S)-4,5,6-Trihydroxy-2,3-dioxohexanoate + NADPH + H+ (R02639, EC 1.1.1.130). Catalysed by 3-dehydro-L-gulonate 2-dehydrogenase: yiaK.
  D-Galactarate <=> 5-Dehydro-4-deoxy-D-glucarate. D-Galactarate <=> 5-Dehydro-4-deoxy-D-glucarate + H2O (R05608, EC 4.2.1.42). Catalysed by galactarate dehydratase: garD (SPUCDC_3250); L-talarate/galactarate dehydratase: SPUCDC_3853.
  3-Dehydro-L-gulonate => 3-Dehydro-L-gulonate 6-phosphate. 3-Dehydro-L-gulonate + ATP <=> 3-Dehydro-L-gulonate 6-phosphate + ADP (R07127, EC 2.7.1.53). Catalysed by L-xylulokinase: lyxK (SPUCDC_3877).

## Compounds on the reference map, across all species
Pyruvate; 2-Oxoglutarate; UDP-glucose; Ascorbate; GDP-mannose; myo-Inositol; UDP-glucuronate; D-Glucuronate; D-Arabinose; D-Xylulose 5-phosphate; L-Arabinose; D-Galacturonate; 2,5-Dioxopentanoate; L-Arabinonate; D-Tagaturonate; UDP-D-galacturonate; 3-Dehydro-L-gulonate; D-Arabinono-1,4-lactone; 5-Dehydro-4-deoxy-D-glucarate; 2-Dehydro-3-deoxy-L-arabinonate; L-Gulonate; D-Glucarate; D-Arabinonate; D-Galactarate; L-Gulono-1,4-lactone; Monodehydroascorbate; L-Ribulose 5-phosphate; L-Arabinono-1,4-lactone; L-Galactono-1,4-lactone; 2-Hydroxy-3-oxopropanoate; Threonate; L-Galactose; GDP-L-galactose; D-Glucuronolactone; beta-D-Glucuronoside; 3-Dehydro-L-threonate; L-xylo-Hexulonolactone; L-Xylulose 5-phosphate; 2-Dehydro-3-deoxy-D-xylonate; 2-Dehydro-3-deoxy-D-glucarate; 1-Phospho-alpha-D-galacturonate; (4R,5S)-4,5,6-Trihydroxy-2,3-dioxohexanoate; D-Glucuronate 1-phosphate; L-Xylonate; L-Lyxonate; Dehydroascorbate; Dehydro-D-arabinono-1,4-lactone; 3-Dehydro-L-gulonate 6-phosphate; L-Gulose; L-Gulose 1-phosphate; GDP-L-gulose; beta-L-Galactose 1-phosphate; L-Galactonate; L-Ascorbate 6-phosphate; D-Galactaro-1,5-lactone; D-Galactaro-1,4-lactone; L-Galactono-1,5-lactone

## Modules complete in this genome
  Ascorbate degradation, ascorbate => D-xylulose-5P (M00550)

## Related pathways
  Citrate cycle (TCA cycle); Pentose and glucuronate interconversions; Fructose and mannose metabolism; Amino sugar and nucleotide sugar metabolism; Glyoxylate and dicarboxylate metabolism
